L-citrulline biosynthesis in Brevundimonas naejangsanensis
Subsystem of Brevundimonas-naejangsanensis (paromita98/RECONSTRUCTION-OF-GENOME-SCALE-METABOLIC-MODEL), a genome-scale metabolic model of Brevundimonas naejangsanensis. It holds 12 reactions and 5 genes.

reaction | equation | compartment | EC | gene rule | PMID
rxn00189_c0: L-Glutamine amidohydrolase | H2O + L-Glutamine -> NH3 + L-Glutamate | cytosol | 3.5.1.38, 3.5.1.2 | NZ_CP032707_1_1835118_1834471 | -
rxn00179_c0: ATP:L-glutamate 5-phosphotransferase | ATP + L-Glutamate <-> ADP + L-Glutamyl 5-phosphate | cytosol | 2.7.2.11 | NZ_CP032707_1_1270289_1269204 | -
rxn02373_c0: L-glutamate-5-semialdehyde:NADP+ 5-oxidoreductase (phosphorylating) | H+ + NADPH + L-Glutamyl 5-phosphate -> Phosphate + NADP + L-Glutamate5-semialdehyde | cytosol | 1.2.1.41 | NZ_CP032707_1_1269036_1267936 | -
rxn00467_c0: L-Ornithine:2-oxo-acid aminotransferase | 2-Oxoglutarate + Ornithine <-> L-Glutamate + L-Glutamate5-semialdehyde | cytosol | 2.6.1.13 | - | -
rxn02374_c0: L-glutamate 5-semialdehyde dehydratase (spontaneous) | L-Glutamate5-semialdehyde -> H2O + H+ + 1-Pyrroline-5-carboxylate | cytosol | - | - | -
rxn00394_c0: L-Arginine amidinohydrolase | H2O + L-Arginine -> Ornithine + Urea | cytosol | 3.5.3.1 | - | -
rxn00468_c0: L-ornithine:2-oxoglutarate aminotransferase | 2-Oxoglutarate + Ornithine -> H2O + H+ + L-Glutamate + 3,4-Dihydro-2H-Pyrrole-2-carboxylate | cytosol | 2.6.1.13 | - | -
rxn01019_c0: Carbamoyl-phosphate:L-ornithine carbamoyltransferase | Carbamoylphosphate + Ornithine -> Phosphate + H+ + Citrulline | cytosol | 2.1.3.3 | - | -
rxn01153_c0: D-Glutamine amidohydrolase | H2O + D-Glutamine -> NH3 + D-Glutamate | cytosol | 3.5.1.38, 3.5.1.2 | NZ_CP032707_1_1835118_1834471 | -
rxn02990_c0: (S)-4-Amino-5-oxopentanoate:NADP+ 5-oxidoreductase | NADPH + L-Glutamyl 1-phosphate -> Phosphate + NADP + L-Glutamate1-semialdehyde | cytosol | 1.2.1.41 | NZ_CP032707_1_1269036_1267936 | -
rxn03424_c0: L-erythro-4-Hydroxyglutamate:NAD+ oxidoreductase | 2 H+ + NADH + 4-Hydroxy-L-glutamate <-> H2O + NAD + L-4-Hydroxyglutamatesemialdehyde | cytosol | 1.5.5.2 | NZ_CP032707_1_1326563_1327969 or NZ_CP032707_1_671763_668809 | -
rxn13741_c0: proline oxidase | L-Proline + Ubiquinone-8 -> H+ + 1-Pyrroline-5-carboxylate + Ubiquinol-8 | cytosol | 1.5.5.2 | NZ_CP032707_1_671763_668809 | -

Genes: NZ_CP032707_1_1270289_1269204, NZ_CP032707_1_1835118_1834471, NZ_CP032707_1_1269036_1267936, NZ_CP032707_1_1326563_1327969, NZ_CP032707_1_671763_668809